# Fructose and mannose metabolism - Citrobacter sp. FDAARGOS_156
KEGG pathway cif00051
Organism: Citrobacter sp. FDAARGOS_156 (Prokaryotes > Bacteria > Enterobacteria > Citrobacter)
Projected from a reference pathway through KEGG orthologs, so not all of it need apply to this organism.
Class: Metabolism > Carbohydrate metabolism

GDP-Man biosynthesis, Fru-6P => GDP-Man (module M01000, complete in this genome):
1. D-Fructose 6-phosphate <=> D-Mannose 6-phosphate. D-Mannose 6-phosphate <=> D-Fructose 6-phosphate (R00772, EC 5.3.1.8). Catalysed by mannose-6-phosphate isomerase: AL515_11695.
2. D-Mannose 6-phosphate <=> D-Mannose 1-phosphate (R01818, EC 5.4.2.8). Catalysed by phosphomannomutase: AL515_09780.
3. D-Mannose 1-phosphate => GDP-mannose. GTP + D-Mannose 1-phosphate <=> Diphosphate + GDP-mannose (R00885, EC 2.7.7.13). Catalysed by mannose-1-phosphate guanylyltransferase: AL515_09740, AL515_09775.

GDP-6-deoxy-Tal biosynthesis, GDP-Man => GDP-6-deoxy-Tal (module M01019, complete in this genome):
1. GDP-mannose => GDP-4-dehydro-6-deoxy-D-mannose. GDP-mannose <=> GDP-4-dehydro-6-deoxy-D-mannose + H2O (R00888, EC 4.2.1.47). Catalysed by GDPmannose 4,6-dehydratase: gmd (AL515_09720), gmd (AL515_09810).
2. GDP-4-dehydro-6-deoxy-D-mannose => GDP-6-deoxy-D-talose. GDP-6-deoxy-D-talose + NAD+ <=> GDP-4-dehydro-6-deoxy-D-mannose + NADH + H+ (R03396, EC 1.1.1.135). Catalysed by GDP-6-deoxy-D-talose 4-dehydrogenase: AL515_09815. Alternatively: GDP-6-deoxy-D-talose + NADP+ <=> GDP-4-dehydro-6-deoxy-D-mannose + NADPH + H+ (R03398, EC 1.1.1.135). Catalysed by GDP-6-deoxy-D-talose 4-dehydrogenase: AL515_09815.

Further reactions:
- GDP-4-dehydro-6-deoxy-D-mannose => GDP-L-fucose. GDP-L-fucose + NADP+ <=> GDP-4-dehydro-6-deoxy-D-mannose + NADPH + H+ (R05692, EC 1.1.1.271). Catalysed by GDP-L-fucose synthase: AL515_09725.
- D-Fructose => D-Fructose 6-phosphate. ATP + D-Fructose <=> ADP + D-Fructose 6-phosphate (R00760, EC 2.7.1.4). Catalysed by fructokinase: AL515_01865, AL515_06635.
- D-Fructose 6-phosphate => D-Fructose 1,6-bisphosphate. ATP + D-Fructose 6-phosphate <=> ADP + D-Fructose 1,6-bisphosphate (R00756, EC 2.7.1.11). Catalysed by 6-phosphofructokinase 1: pfkA (AL515_02225); 6-phosphofructokinase 2: AL515_10835.
- D-Fructose 1,6-bisphosphate => D-Fructose 6-phosphate. D-Fructose 1,6-bisphosphate + H2O <=> D-Fructose 6-phosphate + Orthophosphate (R00762, EC 3.1.3.11). Catalysed by fructose-1,6-bisphosphatase II: glpX (AL515_02270); fructose-1,6-bisphosphatase I: AL515_04020.
- D-Fructose 1,6-bisphosphate <=> D-Glyceraldehyde 3-phosphate. D-Fructose 1,6-bisphosphate <=> Glycerone phosphate + D-Glyceraldehyde 3-phosphate (R01068, EC 4.1.2.13). Catalysed by fructose-bisphosphate aldolase, class II: AL515_00920, AL515_00925, AL515_03150, AL515_19185; fructose-bisphosphate aldolase, class I: AL515_14980.
- D-Glyceraldehyde 3-phosphate <=> Glycerone phosphate (R01015, EC 5.3.1.1). Catalysed by triosephosphate isomerase (TIM): AL515_02250.
- D-Fructose 1-phosphate <=> Glycerone phosphate + D-Glyceraldehyde (R02568, EC 4.1.2.13). Catalysed by fructose-bisphosphate aldolase, class II: AL515_00920, AL515_00925, AL515_03150, AL515_19185; fructose-bisphosphate aldolase, class I: AL515_14980.
- D-Fructose 1-phosphate => D-Fructose 1,6-bisphosphate. ATP + D-Fructose 1-phosphate <=> ADP + D-Fructose 1,6-bisphosphate (R13203, EC 2.7.1.56). Catalysed by 1-phosphofructokinase: AL515_15315.
- D-Fructose => D-Fructose 1-phosphate. Protein N(pi)-phospho-L-histidine + D-Fructose <=> Protein histidine + D-Fructose 1-phosphate (R03232, EC 2.7.1.202). Catalysed by fructose PTS system EIIA component: AL515_00940; fructose PTS system EIIB component: AL515_00935; fructose PTS system EIIBC or EIIC component: AL515_00930, AL515_15310.
- D-Mannose => D-Mannose 6-phosphate. Protein N(pi)-phospho-L-histidine + D-Mannose <=> Protein histidine + D-Mannose 6-phosphate (R02630, EC 2.7.1.191). Catalysed by mannose PTS system EIIAB component: AL515_13810; mannose PTS system EIIC component: AL515_13815; mannose PTS system EIID component: AL515_13820.
- L-Rhamnose <=> L-Rhamnulose (R02437, EC 5.3.1.14). Catalysed by L-rhamnose isomerase: rhaA (AL515_02160).
- L-Rhamnulose => L-Rhamnulose 1-phosphate. ATP + L-Rhamnulose <=> ADP + L-Rhamnulose 1-phosphate (R03014, EC 2.7.1.5). Catalysed by rhamnulokinase: AL515_02165.
- L-Rhamnulose 1-phosphate => (S)-Lactaldehyde + Glycerone phosphate. L-Rhamnulose 1-phosphate <=> Glycerone phosphate + (S)-Lactaldehyde (R02263, EC 4.1.2.19). Catalysed by rhamnulose-1-phosphate aldolase: AL515_02155.
- D-Sorbitol <=> D-Fructose. D-Sorbitol + NAD+ <=> D-Fructose + NADH + H+ (R00875, EC 1.1.1.14). Catalysed by L-iditol 2-dehydrogenase: AL515_10605.
- alpha-D-Glucose <=> D-Fructose (R00878, EC 5.3.1.5). Catalysed by xylose isomerase: xylA (AL515_00385).
- D-Sorbitol => Sorbitol 6-phosphate. Protein N(pi)-phospho-L-histidine + D-Sorbitol <=> Protein histidine + Sorbitol 6-phosphate (R05820, EC 2.7.1.198). Catalysed by glucitol/sorbitol PTS system EIIA component: AL515_18150; glucitol/sorbitol PTS system EIIB component: srlE (AL515_18145); glucitol/sorbitol PTS system EIIC component: srlA (AL515_18140).
- Sorbitol 6-phosphate <=> Sorbose 1-phosphate. Sorbitol 6-phosphate + NADP+ <=> Sorbose 1-phosphate + NADPH + H+ (R03234, EC 1.1.1.-). Catalysed by L-sorbose 1-phosphate reductase: AL515_02780.
- Sorbitol 6-phosphate <=> D-Fructose 6-phosphate. Sorbitol 6-phosphate + NAD+ <=> D-Fructose 6-phosphate + NADH + H+ (R07133, EC 1.1.1.140). Catalysed by sorbitol-6-phosphate 2-dehydrogenase: AL515_02805, AL515_18155.
- L-Fucose <=> L-Fuculose (R03163, EC 5.3.1.25, 5.3.1.3). Catalysed by L-fucose/D-arabinose isomerase: fucI (AL515_18615).
- L-Fuculose => L-Fuculose 1-phosphate. ATP + L-Fuculose <=> ADP + L-Fuculose 1-phosphate (R03241, EC 2.7.1.51). Catalysed by L-fuculokinase: AL515_18620.
- L-Fuculose 1-phosphate => (S)-Lactaldehyde + Glycerone phosphate. L-Fuculose 1-phosphate <=> Glycerone phosphate + (S)-Lactaldehyde (R02262, EC 4.1.2.17). Catalysed by L-fuculose-phosphate aldolase: fucA (AL515_18585).
- L-Sorbose => Sorbose 1-phosphate. Protein N(pi)-phospho-L-histidine + L-Sorbose <=> Protein histidine + Sorbose 1-phosphate (R04076, EC 2.7.1.206). Catalysed by sorbose PTS system EIIA component: AL515_02800; sorbose PTS system EIIB component: AL515_02795; sorbose PTS system EIIC component: AL515_02790; sorbose PTS system EIID component: AL515_02785.
- D-Mannitol 1-phosphate <=> D-Fructose 6-phosphate. D-Mannitol 1-phosphate + NAD+ <=> D-Fructose 6-phosphate + NADH + H+ (R00758, EC 1.1.1.17). Catalysed by mannitol-1-phosphate 5-dehydrogenase: AL515_00535.
- D-Mannitol 1-phosphate <=> Mannitol. D-Mannitol 1-phosphate + H2O <=> Mannitol + Orthophosphate (R02167, EC 3.1.3.22). Catalysed by mannitol-1-/sugar-/sorbitol-6-phosphatase: AL515_15910; mannitol-1-/sugar-/sorbitol-6-/2-deoxyglucose-6-phosphatase: AL515_10820.
- Mannitol => D-Mannitol 1-phosphate. Protein N(pi)-phospho-L-histidine + Mannitol <=> Protein histidine + D-Mannitol 1-phosphate (R02704, EC 2.7.1.197). Catalysed by mannitol PTS system EIICBA or EIICB component: AL515_00530.

Compounds on the reference map, across all species:
D-Fructose 6-phosphate; D-Fructose; GDP-mannose; Glycerone phosphate; D-Glyceraldehyde 3-phosphate; D-Mannose; (S)-Lactate; L-Sorbose; alpha-D-Glucose; D-Mannose 6-phosphate; GDP-L-fucose; D-Fructose 1,6-bisphosphate; Mannitol; (S)-Lactaldehyde; Mannan; L-Rhamnose; D-Glyceraldehyde; D-Mannose 1-phosphate; D-Mannitol 1-phosphate; beta-D-Fructose 2,6-bisphosphate; D-Sorbitol; L-Rhamnulose; GDP-D-mannuronate; L-Fucose; D-Fructose 1-phosphate; Sorbitol 6-phosphate; L-Fuculose 1-phosphate; L-Rhamnulose 1-phosphate; GDP-4-dehydro-6-deoxy-D-mannose; Fructan; D-Allose; L-Fuconate; L-Fuculose; (Alginate)n; L-Rhamnonate; L-Rhamnofuranose; 1,4-beta-D-Mannan; Sorbose 1-phosphate; D-Allose 6-phosphate; GDP-6-deoxy-D-talose; L-Fucose 1-phosphate; L-Rhamnono-1,4-lactone; GDP-6-deoxy-D-mannose; beta-D-Fructose 2-phosphate; 2-Dehydro-3-deoxy-L-fuconate; 2-Dehydro-3-deoxy-L-rhamnonate; (beta-D-Mannuronate)n; Oligouronide with 4-deoxy-alpha-L-erythro-hex-4-enopyranuronosyl group; ADP-mannose; 2-(alpha-D-Mannosyl)-3-phosphoglycerate; 2-O-(alpha-D-Mannosyl)-D-glycerate; L-Fucono-1,5-lactone; D-Allulose 6-phosphate; 2,4-Diketo-3-deoxy-L-fuconate; beta-L-Fucopyranose

Modules complete in this genome:
- GDP-L-Fuc biosynthesis, GDP-Man => GDP-L-Fuc (M01016)
- GDP-Man biosynthesis, Fru-6P => GDP-Man (M01000)
- GDP-6-deoxy-Tal biosynthesis, GDP-Man => GDP-6-deoxy-Tal (M01019)

Related pathways:
- Glycolysis / Gluconeogenesis; Galactose metabolism; Ascorbate and aldarate metabolism; Amino sugar and nucleotide sugar metabolism; Pyruvate metabolism
